# De Novo Triacylglycerol Biosynthesis TG(i-24:0/17:0/i-12:0) (SMP0104452, PW105492)

Organism: Mus musculus
Category: Metabolic

## Summary
A triglyceride (TG, triacylglycerol, TAG, or triacylglyceride) is an ester derived from glycerol and three fatty acids. Triglycerides are the main constituents of body fat in humans and other animals, as well as vegetable fat. They are also present in the blood to enable the bidirectional transference of adipose fat and blood glucose from the liver, and are a major component of human skin oils (Wikipedia). De novo biosynthesis of triglycerides is also known as the phosphatidic acid pathway, and it is mainly associated with the liver and adipose tissue. All membrane-localized enzymes are coloured dark green in the image. First, dihydroxyacetone phosphate (or glycerone phosphate) from glycolysis is used by the cytosolic enzyme glycerol-3-phosphate dehydrogenase [NAD(+)] to synthesize sn-glycerol 3-phosphate. Second, the mitochondrial outer membrane enzyme glycerol-3-phosphate acyltransferase esterifies an acyl-group to the sn-1 position of sn-glycerol 3-phosphate to form 1-acyl-sn-glycerol 3-phosphate (lysophosphatidic acid or LPA). The next three steps are localized to the endoplasmic reticulum membrane. The enzyme 1-acyl-sn-glycerol-3-phosphate acyltransferase converts LPA into phosphatidic acid (1,2-diacyl-sn-glycerol 3-phosphate) by esterifying an acyl-group to the sn-2 position of the glycerol backbone. Next, magnesium-dependent phosphatidate phosphatase catalyzes the conversion of phosphatidic acid into diacylglycerol. Last, the enzyme diacylglycerol O-acyltransferase synthesizes triacylglycerol from diacylglycerol and a fatty acyl-CoA.

## Reactions
1. NADH + Dihydroxyacetone phosphate + Hydrogen Ion => NAD + Glycerol 3-phosphate; enzyme: Glycerol-3-phosphate dehydrogenase [NAD(+)], cytoplasmic (Gpd1)
2. Isotetracosanoyl-CoA + Glycerol 3-phosphate => Coenzyme A + LPA(i-24:0/0:0); enzyme: Glycerol-3-phosphate acyltransferase 1, mitochondrial (Gpam)
3. Transport: LPA(i-24:0/0:0) [Mitochondrial Outer Membrane] => LPA(i-24:0/0:0) [Endoplasmic Reticulum Membrane]
4. Heptadecanoyl-CoA + LPA(i-24:0/0:0) => Coenzyme A + PA(i-24:0/17:0); enzyme: 1-acyl-sn-glycerol-3-phosphate acyltransferase beta (Agpat2)
5. PA(i-24:0/17:0) + Water => DG(i-24:0/17:0/0:0) + Phosphate; enzyme: Phosphatidate phosphatase LPIN1 (Lpin1)
6. DG(i-24:0/17:0/0:0) + Isododecanoyl-CoA => Coenzyme A + TG(i-24:0/17:0/i-12:0); enzyme: Diacylglycerol O-acyltransferase 1 (Dgat1)

## Linked pathways
Glycolysis via Dihydroxyacetone phosphate

## Proteins
Diacylglycerol O-acyltransferase 1 (Dgat1, Q9Z2A7); Glycerol-3-phosphate acyltransferase 1, mitochondrial (Gpam, Q61586); Phosphatidate phosphatase LPIN1 (Lpin1, Q91ZP3); 1-acyl-sn-glycerol-3-phosphate acyltransferase beta (Agpat2, Q8K3K7); Glycerol-3-phosphate dehydrogenase [NAD(+)], cytoplasmic (Gpd1, P13707)

## Metabolites
Coenzyme A; DG(i-24:0/17:0/0:0); Dihydroxyacetone phosphate; Glycerol 3-phosphate; Heptadecanoyl-CoA; Hydrogen Ion; Isododecanoyl-CoA; Isotetracosanoyl-CoA; LPA(i-24:0/0:0); NAD; NADH; PA(i-24:0/17:0); Phosphate; TG(i-24:0/17:0/i-12:0); Water